2702.348 (emmamglass/Gardnerella-Interactions): Pentose phosphate pathway
Organism: Gardnerella vaginalis
16 reactions and 22 genes.
The model file names no subsystems; reactions are grouped by the subsystem or pathway that their identifiers have in BiGG, VMH, KEGG or MetaCyc, so a group may be only a fragment of its pathway.
The model names genes by KEGG entries, such as scou:SCORR_v1c07590. These are probably homologs, not this organism's own genes.

- Ribose 1-phosphate <-> alpha-D-Ribose 5-phosphate in the cytosol. Phosphoglucomutase (EC 5.4.2.2, 5.4.2.7), encoded by scou:SCORR_v1c07590 or lrt:LRI_1560 or lre:Lreu_0112.
- D-Xylulose5-phosphate + alpha-D-Ribose 5-phosphate <-> Sedoheptulose7-phosphate + Glyceraldehyde3-phosphate in the cytosol. Transketolase (EC 2.2.1.1), encoded by apv:Apar_0129.
- D-Xylulose5-phosphate + D-Erythrose4-phosphate <-> Glyceraldehyde3-phosphate + 6-O-phosphonato-beta-D-fructofuranose in the cytosol. D-Fructose 6-phosphate:D-glyceraldehyde-3-phosphate glycolaldehyde transferase (EC 2.2.1.1), encoded by apv:Apar_0129.
- deoxyribose-5-phosphate <-> Acetaldehyde + Glyceraldehyde3-phosphate in the cytosol. 2-Deoxy-D-Ribose-5-Phosphate Acetaldehyde-Lyase (D-Glyceraldehyde-3-Phosphate-Forming) (EC 4.1.2.4), encoded by lrr:N134_00575.
- Glycerate + ATP <-> ADP + H+ + 2-Phospho-D-glycerate in the cytosol. ATP:(R)-glycerate 2-phosphotransferase (EC 2.7.1.-, 2.7.1.165, 2.7.1.31), encoded by caer:CSV91_07250.
- D-Ribose + ATP <-> ADP + H+ + ribose-5-phosphate in the cytosol. Ribokinase (EC 2.7.1.15), encoded by mbj:KQ51_01759 or lor:AYI71_01745.
- ribose-5-phosphate + ATP <-> AMP + H+ + PRPP in the cytosol. 5-phosphoribose pyrophosphorylase (EC 2.7.6.1), encoded by lor:AYI71_03415 or lru:HMPREF0538_21400.
- ribose-5-phosphate <-> D-Ribulose5-phosphate in the cytosol. 5-phosphoribose isomerase (EC 5.3.1.6), encoded by lru:HMPREF0538_21503.
- D-Ribulose5-phosphate <-> D-Xylulose5-phosphate in the cytosol. Erythrose-4-Phosphate Epimerase (EC 5.1.3.1), encoded by cml:BN424_1535 or lor:AYI71_01355.
- Phosphate + D-Xylulose5-phosphate -> Glyceraldehyde3-phosphate + H2O + Acetylphosphate in the cytosol. D-Xylulose 5-Phosphate D-Glyceraldehyde-3-Phosphate-Lyase (Adding Phosphate; Acetyl-Phosphate-Forming) (EC 4.1.2.22, 4.1.2.9), encoded by lru:HMPREF0538_20863.
- 6-Phospho-D-gluconate + NADP <-> NADPH + CO2 + D-Ribulose5-phosphate in the cytosol. Phosphogluconate Dehydrogenase (Decarboxylating) (EC 1.1.1.351, 1.1.1.44), encoded by snu:SPNA45_01674 or lpd:AYR62_02140 or lrf:LAR_1654.
- deoxyribose-1-phosphate <-> deoxyribose-5-phosphate in the cytosol. 2-Deoxy-D-ribose 1-phosphate 1,5-phosphomutase (EC 5.4.2.7), encoded by lre:Lreu_0112.
- deoxyribose-5-phosphate + ADP + H+ <-> Thyminose + ATP in the cytosol. Deoxyribokinase (EC 2.7.1.15), encoded by mbj:KQ51_01759 or lor:AYI71_01745.
- GLCN + ATP <-> ADP + H+ + 6-Phospho-D-gluconate in the cytosol. Gluconokinase (EC 2.7.1.12), encoded by lor:AYI71_13590.
- 6-phospho-D-glucono-1-5-lactone + H2O <-> H+ + 6-Phospho-D-gluconate in the cytosol. 6-Phosphogluconolactonase (EC 3.1.1.31), encoded by scc:Spico_0154 or lre:Lreu_0578 or lali:LA20249_09315.
- NADP + beta-D-Glucose 6-phosphate <-> NADPH + H+ + 6-phospho-D-glucono-1-5-lactone in the cytosol. 6-phosphoglucose dehydrogenase (EC 1.1.1.49), encoded by lrt:LRI_0284.